Lactobacillus coryniformis subsp. coryniformis KCTC 3167 = DSM 20001 (Tjmoutinho/Lactobacillus): Glycerophospholipid metabolism
Organism: Loigolactobacillus coryniformis subsp. coryniformis KCTC 3167 = DSM 20001
8 reactions and 10 genes.
The model file names no subsystems; reactions are grouped by the subsystem or pathway that their identifiers have in BiGG, VMH, KEGG or MetaCyc, so a group may be only a fragment of its pathway.

reaction | equation | compartment | EC | gene rule | PMID
ethanolamine ammonia-lyase (acetaldehyde-forming) | Aminoethanol => NH3 + Acetaldehyde | cytosol | 4.3.1.7 | 913848_._6_._peg_._1659 or 913848_._6_._peg_._1658 or 913848_._6_._peg_._398 | -
sn-Glycerol-3-phosphate:oxygen 2-oxidoreductase | O2 + Glycerol-3-phosphate => H2O2 + Glycerone-phosphate | cytosol | 1.1.3.21 | 913848_._6_._peg_._2368 | -
sn-Glycerol-3-phosphate:NADP+ 2-oxidoreductase | NADP + Glycerol-3-phosphate <=> NADPH + H+ + Glycerone-phosphate | cytosol | 1.1.1.94 | 913848_._6_._peg_._2555 or 913848_._6_._peg_._2555 | -
sn-Glycerol-3-phosphate:NAD+ 2-oxidoreductase | NAD + Glycerol-3-phosphate <=> NADH + H+ + Glycerone-phosphate | cytosol | 1.1.1.8, 1.1.1.94 | 913848_._6_._peg_._2555 or 913848_._6_._peg_._2555 | -
Acyl-CoA:glycerone-phosphate O-acyltransferase | Glycerone-phosphate + Acyl-CoA <=> CoA + Acylglycerone phosphate | cytosol | 2.3.1.42 | 913848_._6_._peg_._270 | -
CTP:ethanolamine-phosphate cytidylyltransferase | CTP + Phosphoethanolamine <=> PPi + CDPethanolamine | cytosol | 2.7.7.14 | 913848_._6_._peg_._2211 | -
ATP:choline phosphotransferase | ATP + Choline <=> ADP + H+ + Phosphocholine | cytosol | 2.7.1.32 | 913848_._6_._peg_._235 | -
CTP:sn-glycerol-3-phosphate cytidylyltransferase | CTP + Glycerol-3-phosphate <=> PPi + CDPglycerol | cytosol | 2.7.7.39 | 913848_._6_._peg_._2348 or 913848_._6_._peg_._66 | -